Fatty acid biosynthesis (even-chain) in Homo sapiens
Subsystem of blankName (saracardoso/Metabolic_Models), a genome-scale metabolic model of Homo sapiens. It holds 30 reactions and 6 genes.

- acetyl-[ACP] + H+ + malonyl-[ACP] → [ACP] + acetoacetyl-[ACP] + CO2 in the cytosol. MAR02152 (EC 2.3.1.85, 2.3.1.179), encoded by OXSM or FASN. PMID 11750882, 4452359, 6137188, 7567999, 7834997, 8962082. Closed in the default model.
- acetoacetyl-[ACP] + H+ + NADPH → (R)-3-hydroxybutanoyl-[ACP] + NADP+ in the cytosol. MAR02153 (EC 2.3.1.85, 2.3.1.86, 1.1.1.100), encoded by FASN. PMID 11750882, 4452359, 6137188, 7567999, 7834997, 8962082. Closed in the default model.
- (R)-3-hydroxybutanoyl-[ACP] → but-2-enoyl-[ACP] + H2O in the cytosol. MAR02154 (EC 2.3.1.85, 4.2.1.59), encoded by FASN. PMID 6137188, 8962082. Closed in the default model.
- but-2-enoyl-[ACP] + H+ + NADPH → butyryl-[ACP] + NADP+ in the cytosol. MAR02155 (EC 2.1.3.85, 1.3.1.39), encoded by PECR or MECR or FASN. Closed in the default model.
- butyryl-[ACP] + H+ + malonyl-[ACP] → [ACP] + 3-oxohexanoyl-[ACP] + CO2 in the cytosol. MAR02156 (EC 2.3.1.85, 2.3.1.41, 2.3.1.179), encoded by OXSM or FASN. PMID 11750882, 4452359, 6137188, 7567999, 7834997, 8962082. Closed in the default model.
- 3-oxohexanoyl-[ACP] + H+ + NADPH → D-3-hydroxyhexanoyl-[ACP] + NADP+ in the cytosol. MAR02157 (EC 2.3.1.85, 2.3.1.86, 1.1.1.100), encoded by FASN. PMID 11750882, 4452359, 6137188, 7567999, 7834997, 8962082. Closed in the default model.
- D-3-hydroxyhexanoyl-[ACP] → (2E)-hexenoyl-[ACP] + H2O in the cytosol. MAR02158 (EC 2.3.1.85, 4.2.1.59), encoded by FASN. PMID 7567999. Closed in the default model.
- (2E)-hexenoyl-[ACP] + H+ + NADPH → hexanoyl-[ACP] + NADP+ in the cytosol. MAR02159 (EC 2.3.1.85, 1.3.1.39), encoded by FASN. PMID 7567999. Closed in the default model.
- H+ + hexanoyl-[ACP] + malonyl-[ACP] → [ACP] + 3-oxooctanoyl-[ACP] + CO2 in the cytosol. MAR02160 (EC 2.3.1.85, 2.3.1.41, 2.3.1.179), encoded by OXSM or FASN. PMID 11750882, 4452359, 6137188, 7567999, 7834997, 8962082. Closed in the default model.
- 3-oxooctanoyl-[ACP] + H+ + NADPH → (R)-3-hydroxyoctanoyl-[ACP] + NADP+ in the cytosol. MAR02161 (EC 2.3.1.85, 2.3.1.86, 1.1.1.100), encoded by FASN. PMID 11750882, 4452359, 6137188, 7567999, 7834997, 8962082. Closed in the default model.
- (R)-3-hydroxyoctanoyl-[ACP] → (2E)-octenoyl-[ACP] + H2O in the cytosol. MAR02162 (EC 2.3.1.85, 4.2.1.59), encoded by FASN. PMID 7567999. Closed in the default model.
- (2E)-octenoyl-[ACP] + H+ + NADPH → NADP+ + octanoyl-[ACP] in the cytosol. MAR02163 (EC 2.3.1.85, 1.3.1.39), encoded by FASN. PMID 7567999. Closed in the default model.
- H+ + malonyl-[ACP] + octanoyl-[ACP] → [ACP] + 3-oxodecanoyl-[ACP] + CO2 in the cytosol. MAR02164 (EC 2.3.1.85, 2.3.1.41, 2.3.1.179), encoded by OXSM or FASN. PMID 11750882, 4452359, 6137188, 7567999, 7834997, 8962082. Closed in the default model.
- 3-oxodecanoyl-[ACP] + H+ + NADPH → (R)-3-hydroxydecanoyl-[ACP] + NADP+ in the cytosol. MAR02165 (EC 2.3.1.85, 2.3.1.86, 1.1.1.100), encoded by FASN. PMID 11750882, 4452359, 6137188, 7567999, 7834997, 8962082. Closed in the default model.
- (R)-3-hydroxydecanoyl-[ACP] → (2E)-decenoyl-[ACP] + H2O in the cytosol. MAR02166 (EC 2.3.1.85, 4.2.1.59), encoded by FASN. PMID 7567999. Closed in the default model.
- (2E)-decenoyl-[ACP] + H+ + NADPH → decanoyl-[ACP] + NADP+ in the cytosol. MAR02167 (EC 2.3.1.85, 1.3.1.39), encoded by FASN. PMID 7567999. Closed in the default model.
- decanoyl-[ACP] + H+ + malonyl-[ACP] → [ACP] + 3-oxododecanoyl-[ACP] + CO2 in the cytosol. MAR02168 (EC 2.3.1.85, 2.3.1.41, 2.3.1.179), encoded by OXSM or FASN. PMID 11750882, 4452359, 6137188, 7567999, 7834997, 8962082. Closed in the default model.
- 3-oxododecanoyl-[ACP] + H+ + NADPH → D-3-hydroxydodecanoyl-[ACP] + NADP+ in the cytosol. MAR02169 (EC 2.3.1.85, 2.3.1.86, 1.1.1.100), encoded by FASN. PMID 11750882, 4452359, 6137188, 7567999, 7834997, 8962082. Closed in the default model.
- D-3-hydroxydodecanoyl-[ACP] → (2E)-dodecenoyl-[ACP] + H2O in the cytosol. MAR02170 (EC 2.3.1.85, 4.2.1.59), encoded by FASN. PMID 7567999. Closed in the default model.
- (2E)-dodecenoyl-[ACP] + H+ + NADPH → dodecanoyl-[ACP] + NADP+ in the cytosol. MAR02171 (EC 2.3.1.85, 1.3.1.39), encoded by FASN. PMID 7567999. Closed in the default model.
- dodecanoyl-[ACP] + H+ + malonyl-[ACP] → [ACP] + 3-oxotetradecanoyl-[ACP] + CO2 in the cytosol. MAR02173 (EC 2.3.1.85, 2.3.1.41, 2.3.1.179), encoded by OXSM or FASN. PMID 11750882, 4452359, 6137188, 7567999, 7834997, 8962082. Closed in the default model.
- 3-oxotetradecanoyl-[ACP] + H+ + NADPH → HMA + NADP+ in the cytosol. MAR02174 (EC 2.3.1.85, 2.3.1.86, 1.1.1.100), encoded by FASN. PMID 11750882, 4452359, 6137188, 7567999, 7834997, 8962082. Closed in the default model.
- HMA → (2E)-tetradecenoyl-[ACP] + H2O in the cytosol. MAR02175 (EC 2.3.1.85, 4.2.1.59), encoded by FASN. PMID 7567999. Closed in the default model.
- (2E)-tetradecenoyl-[ACP] + H+ + NADPH → NADP+ + tetradecanoyl-[ACP] in the cytosol. MAR02176 (EC 2.3.1.85, 1.3.1.39), encoded by FASN. PMID 7567999. Closed in the default model.
- H+ + malonyl-[ACP] + tetradecanoyl-[ACP] → [ACP] + 3-oxohexadecanoyl-[ACP] + CO2 in the cytosol. MAR02178 (EC 2.3.1.85, 2.3.1.41, 2.3.1.179), encoded by OXSM or FASN. PMID 11750882, 4452359, 6137188, 7567999, 7834997, 8962082. Closed in the default model.
- 3-oxohexadecanoyl-[ACP] + H+ + NADPH → (R)-3-hydroxypalmitoyl-[ACP] + NADP+ in the cytosol. MAR02179 (EC 2.3.1.85, 2.3.1.86, 1.1.1.100), encoded by FASN. PMID 11750882, 4452359, 6137188, 7567999, 7834997, 8962082. Closed in the default model.
- (R)-3-hydroxypalmitoyl-[ACP] → (2E)-hexadecenoyl-[ACP] + H2O in the cytosol. MAR02180 (EC 2.3.1.85, 4.2.1.59), encoded by FASN. PMID 7567999. Closed in the default model.
- (2E)-hexadecenoyl-[ACP] + H+ + NADPH → hexadecanoyl-[ACP] + NADP+ in the cytosol. MAR02181 (EC 2.3.1.85, 1.3.1.39), encoded by FASN. PMID 7567999. Closed in the default model.
- acetyl-CoA + ATP + HCO3- → ADP + H+ + malonyl-CoA + Pi in the cytosol. MAR04156 (EC 6.4.1.2), encoded by ACACB or ACACA. PMID 7732023, 16854592, 18455495, 10677481, 16721829, 17126822, 235695, 24055, 6116153, 6116159, 6116163, 6138355, 7732023, 9099716.
- acetyl-CoA + ATP + HCO3- → ADP + H+ + malonyl-CoA + Pi in the mitochondria. MAR04295 (EC 6.4.1.2), encoded by ACACB. PMID 10677481, 16721829, 17126822, 235695, 24055, 6116153, 6116159, 6116163, 6138355, 7732023, 9099716. Closed in the default model.

Genes: OXSM, FASN, PECR, MECR, ACACB, ACACA